One subsystem of Path2Models BMID000000142584, a genome-scale metabolic model of Raoultella ornithinolytica B6: 2 reactions and 3 genes.
The model assigns no subsystems; reactions are grouped by the KEGG pathway of their KEGG reaction, so a group may be only a fragment of its pathway. Arrows are two-way because the pipeline did not curate directions.

- H2O + lactosyl-N-acylsphingosine ⇌ D-galactosyl-N-acylsphingosine + D-galactopyranose in the intracellular. Digalactosylceramide galactohydrolase (EC 3.2.1.22), encoded by RORB6_16940 or RORB6_18305.
- 2 H(+) + D-galactosyl-N-acylsphingosine + sulfate ⇌ galactosylceramide sulfate + H2O in the intracellular. Sulfatide sulfohydrolase (EC 3.1.6.1, 3.1.6.8), encoded by RORB6_12425.

Subsystem: Sphingolipid metabolism